iECED1_1282 (pascalaldo/bigg_models_data): Methionine Metabolism
Organism: an organism or community that the file does not name
14 reactions and 13 genes.

- H2O + S-Adenosyl-L-homocysteine -> S-Ribosyl-L-homocysteine + Adenine in the cytosol. S-adenosylhomocysteine nucleosidase (EC 3.2.2.9), encoded by ECED1_0166.
- S-Ribosyl-L-homocysteine -> 4,5-dihydroxy-2,3-pentanedione + L-Homocysteine in the cytosol. S-ribosylhomocysteine cleavage enzyme (EC 4.4.1.21), encoded by ECED1_3141.
- 4,5-dihydroxy-2,3-pentanedione -> (2R,4S)-2-methyl-2,4-dihydroxydihydrofuran-3-one in the cytosol. 4,5-dihydroxy-2,3-pentanedione cyclization (spontaneous), spontaneous (no gene).
- (2R,4S)-2-methyl-2,4-dihydroxydihydrofuran-3-one + H2O -> (2R,4S)-2-methyl-2,3,3,4-tetrahydroxytetrahydrofuran in the cytosol. (2R,4S)-2-methyl-2,3,3,4-tetrahydroxytetrahydrofuran synthesis (spontaneous), spontaneous (no gene).
- 4,5-dihydroxy-2,3-pentanedione -> H2O + 4-hydroxy-5-methyl-3-2H-furanone in the cytosol. 4 5 dihydroxy 2 3 pentanedione cyclization spontaneous, spontaneous (no gene).
- L-Homocysteine + 5-Methyltetrahydrofolate -> H+ + 5,6,7,8-Tetrahydrofolate + L-Methionine in the cytosol. methionine synthase (EC 2.1.1.13), encoded by ECED1_4725 or ECED1_4514.
- ATP + L-Methionine + H2O -> S-Adenosyl-L-methionine + Phosphate + Diphosphate in the cytosol. methionine adenosyltransferase (EC 2.5.1.6), encoded by ECED1_3405.
- L-Methionine + Hydrogen peroxide -> L-Methionine Sulfoxide + H2O in the cytosol. methionine oxidation (spontaneous), spontaneous (no gene).
- Reduced thioredoxin + L-Methionine Sulfoxide -> L-Methionine + Oxidized thioredoxin + H2O in the cytosol. L-methionine-S-oxide reductase (EC 1.8.4.13, 1.8.4.14), encoded by (ECED1_5077 and ECED1_3014) or (ECED1_5077 and ECED1_4466).
- L-Methionine + Hydrogen peroxide -> H2O + L-methionine-R-sulfoxide in the cytosol. methionine oxidation 2 (spontaneous), spontaneous (no gene).
- Reduced thioredoxin + L-methionine-R-sulfoxide -> L-Methionine + Oxidized thioredoxin + H2O in the cytosol. L-methionine-R-sulfoxide reductase (EC 1.8.4.14), encoded by (ECED1_1983 and ECED1_3014) or (ECED1_1983 and ECED1_4466).
- L-Homoserine + Succinyl-CoA -> O-Succinyl-L-homoserine + CoA in the cytosol. homoserine O-succinyltransferase (EC 2.3.1.46), encoded by ECED1_4720.
- L-Cysteine + O-Succinyl-L-homoserine -> H+ + L-Cystathionine + Succinate in the cytosol. O-succinylhomoserine lyase (L-cysteine) (EC 2.5.1.48), encoded by ECED1_4642.
- L-Cystathionine + H2O -> Ammonium + L-Homocysteine + Pyruvate in the cytosol. cystathionine b-lyase (EC 4.4.1.8), encoded by ECED1_1822 or ECED1_3658.